One subsystem of 504 (emmaatlls/git_repository_emma), a genome-scale metabolic model of an organism or community that the file does not name: 7 reactions and 1 gene.
The model file names no subsystems; reactions are grouped by the subsystem or pathway that their identifiers have in BiGG, VMH, KEGG or MetaCyc, so a group may be only a fragment of its pathway.

reaction | equation | compartment | EC | gene rule | PMID
FMN dependent monooxygenase  ethanesulfonate | Ethanesulfonate + Flavin mononucleotide reduced C17H21N4O9P + O2 -> Acetaldehyde + FMN C17H19N4O9P + H2O + H+ + Sulfite | cytosol | - | BJFLDI_00083 | -
FMN dependent monooxygenase  butanesulfonate | Butanesulfonate + Flavin mononucleotide reduced C17H21N4O9P + O2 -> Butanal + FMN C17H19N4O9P + H2O + H+ + Sulfite | cytosol | - | BJFLDI_00083 | -
FMN dependent monooxygenase  hexanesulfonate | Flavin mononucleotide reduced C17H21N4O9P + Hexanesulfonate + O2 -> FMN C17H19N4O9P + H2O + H+ + Hexanal + Sulfite | cytosol | - | BJFLDI_00083 | -
FMN dependent monooxygenase  taurine | Flavin mononucleotide reduced C17H21N4O9P + O2 + Taurine -> Aminoacetaldehyde C2H5NO + FMN C17H19N4O9P + H2O + H+ + Sulfite | cytosol | - | BJFLDI_00083 | -
FMN dependent monooxygenase  sulfoacetate | Flavin mononucleotide reduced C17H21N4O9P + O2 + Sulfoacetate -> FMN C17H19N4O9P + Glyoxylate + H2O + H+ + Sulfite | cytosol | - | BJFLDI_00083 | -
FMN dependent monooxygenase  isethionate | Flavin mononucleotide reduced C17H21N4O9P + Isethionate + O2 -> FMN C17H19N4O9P + Glycolaldehyde + H2O + H+ + Sulfite | cytosol | - | BJFLDI_00083 | -
FmnRD dependent monooxygenase  methanesulfonate | Flavin mononucleotide reduced C17H21N4O9P + Methanesulfonate + O2 -> Formaldehyde + FMN C17H19N4O9P + H2O + H+ + Sulfite | cytosol | - | BJFLDI_00083 | -

Subsystem: Phosphate and sulfur